One subsystem of Lactobacillus plantarum strain RI-012 (Tjmoutinho/Lactobacillus), a genome-scale metabolic model of Lactiplantibacillus plantarum: 3 reactions and 2 genes.
The model file names no subsystems; reactions are grouped by the subsystem or pathway that their identifiers have in BiGG, VMH, KEGG or MetaCyc, so a group may be only a fragment of its pathway.

reaction | equation | compartment | EC | gene rule | PMID
rxn03366 | H2O + NADP + 5-(2'-Formylethyl)-4,6-dihydroxypicolinate <-> NADPH + 2 H+ + 5-(2'-Carboxyethyl)-4,6-dihydroxypicolinate | cytosol | 1.2.1.- | 1590_._359_._peg_._2910 | -
rxn03365 | H2O + NAD + 5-(2'-Formylethyl)-4,6-dihydroxypicolinate <-> NADH + 2 H+ + 5-(2'-Carboxyethyl)-4,6-dihydroxypicolinate | cytosol | 1.2.1.- | 1590_._359_._peg_._2910 | -
Indole-3-acetamide amidohydrolase | H2O + Indole-3-acetamide -> NH3 + Indoleacetate | cytosol | 3.5.1.4 | 1590_._359_._peg_._1149 | -

Subsystem: Tryptophan metabolism